Biotin metabolism in Acinetobacter baumannii AB 909 01 7
Subsystem of AGORA2 Acinetobacter baumannii AB 909 01 7, a genome-scale metabolic model of Acinetobacter baumannii AB 909 01 7, version 2.01. It holds 15 reactions and 7 genes.

1. 8-amino-7-oxononanoate synthase (AOXSr), EC 2.3.1.47
   L-alanine + H+ + Pimeloyl-CoA <-> 8-Amino-7-oxononanoate + CO2 + CoA  (cytosol)
   MetaNetX MNXR733

2. adenosylmethionine-8-amino-7-oxononanoate transaminase (AMAOTr), EC 2.6.1.62
   8-Amino-7-oxononanoate + S-Adenosyl-L-methionine <-> S-Adenosyl-4-methylthio-2-oxobutanoate + 7,8-Diaminononanoate  (cytosol)
   Genes: 1221269.3.2608.peg
   MetaNetX MNXR700

3. dethiobiotin synthase (DBTS), EC 6.3.3.3
   ATP + CO2 + 7,8-Diaminononanoate -> ADP + Dethiobiotin + 3 H+ + phosphate  (cytosol)
   Genes: 1221269.3.2611.peg
   MetaNetX MNXR1455

4. Biotin synthase (BTS4), EC 2.8.1.6
   S-Adenosyl-L-methionine + Dethiobiotin + Sulfur -> Biotin + 5-Deoxyadenosine + H+ + L-methionine  (cytosol)
   Genes: 1221269.3.547.peg
   MetaNetX MNXR81823

5. biotin-carboxyl-carrier-protein:carbon-dioxide ligase (ADP-forming) (BTNCLi)
   Holocarboxylase (biotin covalent bound to Lys residue of apoC) + ATP + Bicarbonate -> ADP + Carboxybiotin-carboxyl-carrier protein + H+ + phosphate  (cytosol)
   Genes: unknown gene and (B765_RS0106460 or B765_RS0103460) and unknown gene and (B765_RS0106460 or B765_RS0103465)

6. Malonyl-CoA methyltransferase BioC (MALCOAMT), EC 2.1.1.197
   S-Adenosyl-L-methionine + Malonyl-CoA -> S-Adenosyl-L-homocysteine + Malonyl-CoA methyl ester  (cytosol)

7. Malonyl-CoA condensation catalyzed by FabH (MALCOACD)
   H+ + Malonyl-[acyl-carrier protein] + Malonyl-CoA methyl ester -> 3-ketoglutaryl-ACP methyl ester + CO2 + CoA  (cytosol)

8. 3-ketoacyl-ACP-reductase (FabG) (3OAACPR1)
   3-ketoglutaryl-ACP methyl ester + H+ + NADPH -> 3-hydroxyglutaryl-ACP methyl ester + NADP+  (cytosol)

9. 3-hydroxyacyl-ACP-dehydratase (FabZ) (3HACPR1)
   3-hydroxyglutaryl-ACP methyl ester -> Enoylglutaryl-ACP methyl ester + H2O  (cytosol)

10. Enoyl-ACP-reductase (FabI) (EACPR1)
   Enoylglutaryl-ACP methyl ester + H+ + NADPH -> Glutaryl-ACP methyl ester + NADP+  (cytosol)

11. Glutaryl-ACP condensation catalyzed by FabB or FabF (GACPCD)
   Glutaryl-ACP methyl ester + H+ + Malonyl-[acyl-carrier protein] -> 3-ketopimeloyl-ACP methyl ester + acyl carrier protein + CO2  (cytosol)

12. 3-ketoacyl-ACP-reductase (FabG) (3OAACPR2)
   3-ketopimeloyl-ACP methyl ester + H+ + NADPH -> 3-hydroxypimeloyl-ACP methyl ester + NADP+  (cytosol)

13. 3-hydroxyacyl-ACP-dehydratase (FabZ) (3HACPR2)
   3-hydroxypimeloyl-ACP methyl ester -> Enoylpimeloyl-ACP methyl ester + H2O  (cytosol)

14. Enoyl-ACP-reductase (FabI) (EACPR2)
   Enoylpimeloyl-ACP methyl ester + H+ + NADPH -> NADP+ + Pimeloyl-ACP methyl ester  (cytosol)

15. Cleavage of ester from pimeloyl-ACP methyl ester (BioH) (PMACPME), EC 3.1.1.85
   H2O + Pimeloyl-ACP methyl ester -> H+ + methanol + Pimeloyl-ACP  (cytosol)
   Genes: 1221269.3.2607_6.peg